A KEGG organism pathway
Organism: Porphyrobacter sp. CACIAM 03H1 (Prokaryotes > Bacteria > Alphaproteobacteria > Porphyrobacter)
The steps and any description are KEGG's general ones. This genome's genes are matched to them by orthology.
Only part of this genome's gene assignments is listed here.

[Genes]
  CBR61_09540: preprotein translocase subunit SecA [K03070; EC 7.4.2.8]
  CBR61_16180: preprotein translocase subunit SecB [K03071]
  secD (CBR61_08030): protein translocase subunit SecD [K03072]
  secE (CBR61_04180): preprotein translocase subunit SecE [K03073]
  secF (CBR61_08035): protein translocase subunit SecF [K03074]
  secG (CBR61_10925): preprotein translocase subunit SecG [K03075]
  CBR61_12375: preprotein translocase subunit SecY [K03076]
  CBR61_11850: signal recognition particle subunit SRP54 [K03106; EC 3.6.5.4]
  CBR61_08325: fused signal recognition particle receptor [K03110]
  CBR61_06350: sec-independent protein translocase protein TatA [K03116]
  tatB (CBR61_06355): twin-arginine translocase subunit TatB [K03117]
  tatC (CBR61_06360): twin-arginine translocase subunit TatC [K03118]
  virB11 (CBR61_14780): type IV secretion system protein VirB11 [K03196; EC 7.4.2.8]
  yajC (CBR61_08025): preprotein translocase subunit YajC [K03210]
  CBR61_16390: YidC/Oxa1 family membrane protein insertase [K03217]

This pathway is Bacterial secretion system - Porphyrobacter sp. CACIAM 03H1.
KEGG pathway porc03070
Class: Environmental Information Processing > Membrane transport
